Eubacterium hallii DSM 3353 (cgj-tang/MAMBO_MCMC_run): Threonine and Lysine Metabolism
Organism: Anaerobutyricum hallii DSM 3353
11 reactions and 12 genes.
The model file names no subsystems; reactions are grouped by the subsystem or pathway that their identifiers have in BiGG, VMH, KEGG or MetaCyc, so a group may be only a fragment of its pathway.

- L-2-amino-3-oxobutanoic acid + H+ → ammonioacetone + CO2 in the cytosol. L-2-amino-3-oxobutanoate decarboxylation (spontaneous) (EC 1.1.1.381), no gene assigned.
- LL-2,6-Diaminoheptanedioate ⇌ meso-2,6-Diaminoheptanedioate in the cytosol. diaminopimelate epimerase (EC 5.1.1.7), encoded by 411469.3.peg.2388 [g159].
- meso-2,6-Diaminoheptanedioate + H+ → CO2 + L-lysinium(1+) in the cytosol. diaminopimelate decarboxylase (EC 4.1.1.20), encoded by 411469.3.peg.619 [g158].
- H+ + L-lysinium(1+) → 1,5-Diaminopentane + CO2 in the cytosol. lysine decarboxylase (EC 4.1.1.18), encoded by 0000000.0.peg.526 [g82].
- L-homoserine + NADP+ ⇌ L-Aspartate 4-semialdehyde + H+ + NADPH in the cytosol. homoserine dehydrogenase (NADPH) (EC 1.1.1.3), encoded by 411469.3.peg.2406 [g314] or 411469.3.peg.2567 [g315].
- L-Aspartate 4-semialdehyde + NADP+ + phosphate ⇌ 4-Phospho-L-aspartate + H+ + NADPH in the cytosol. aspartate-semialdehyde dehydrogenase (EC 1.2.1.11), encoded by 411469.3.peg.2656 [g85].
- L-Aspartate 4-semialdehyde + pyruvate → 2,3-Dihydrodipicolinate + 2 H2O + H+ in the cytosol. dihydrodipicolinate synthase (EC 4.3.3.7), encoded by 411469.3.peg.2479 [g174].
- 2,3-Dihydrodipicolinate + H+ + NADPH → NADP+ + 2,3,4,5-Tetrahydrodipicolinate in the cytosol. dihydrodipicolinate reductase (NADPH) (EC 1.3.1.26), encoded by 411469.3.peg.2480 [g173].
- ATP + L-homoserine → ADP + H+ + O-phosphonato-L-homoserine(2-) in the cytosol. homoserine kinase (EC 2.7.1.39), encoded by 411469.3.peg.2333 [g316] or 411469.3.peg.768 [g317].
- H2O + O-phosphonato-L-homoserine(2-) → phosphate + L-threonine in the cytosol. threonine synthase (EC 4.2.3.1), encoded by 411469.3.peg.2056 [g559].
- 2-Oxoglutarate + N-Succinyl-LL-2,6-diaminoheptanedioate ⇌ L-glutamate(1-) + N-Succinyl-2-L-amino-6-oxoheptanedioate in the cytosol. succinyldiaminopimelate transaminase (EC 2.6.1.17), encoded by 411469.3.peg.1618 [g35].